Aminosugar metabolism in Streptococcus agalactiae BSU248
Subsystem of AGORA2 Streptococcus agalactiae BSU248, a genome-scale metabolic model of Streptococcus agalactiae BSU248, version 2.01. It holds 17 reactions and 23 genes.

1. Hexosaminidase (AHEXASE3), EC 3.2.1.52
   N,N-diacetylchitobiose + H2O <-> 2 N-acetyl-D-glucosamine  (cytosol)
   Genes: SAG0095_RS115815
   MetaNetX MNXR5635

2. N-Acetylglucosamine Kinase (ACGAMK), EC 2.7.1.59
   N-acetyl-D-glucosamine + ATP -> N-acetyl-D-glucosamine 6-phosphate(2-) + ADP + H+  (cytosol)
   Rhea 17420; KEGG R01201; MetaNetX MNXR95249

3. N-Acetylglucosamine-6-Phosphate Deacetylase (AGDC), EC 3.5.1.25
   N-acetyl-D-glucosamine 6-phosphate(2-) + H2O -> Acetate + D-Glucosamine 6-phosphate  (cytosol)
   Genes: nagA [WP_000170470.1] or SAG0095_RS113200
   Rhea 22939; KEGG R02059; MetaNetX MNXR95528

4. Glucosamine-6-Phosphate Deaminase (G6PDA), EC 3.5.99.6
   D-Glucosamine 6-phosphate + H2O -> D-Fructose 6-phosphate + Ammonium  (cytosol)
   Genes: WP_001263956.1 or SAG0095_RS115365
   Rhea 12175; KEGG R00765; MetaNetX MNXR99905

5. Glutamine-Fructose-6-Phosphate Transaminase (GF6PTA), EC 2.6.1.16
   D-Fructose 6-phosphate + L-glutamine -> D-Glucosamine 6-phosphate + L-glutamate  (cytosol)
   Genes: 1105279.3.1332.peg
   MetaNetX MNXR100107

6. N-acetylmannosamine 6-phosphate epimerase (AMANAPEr), EC 5.1.3.9
   N-acetyl-D-mannosamine 6-phosphate(2-) <-> N-acetyl-D-glucosamine 6-phosphate(2-)  (cytosol)
   Genes: QOR44_RS00335 [WP_001120327.1] or SAG0095_RS120890
   MetaNetX MNXR81674

7. UDPglucosamine 4-epimerase (G4E)
   UDP-glucosamine <-> UDP-galactosamine  (cytosol)
   Genes: SAG0095_RS118620 or SAG0095_RS112675

8. UDP-N-Acetylglucosamine Diphosphorylase (UAGDP), EC 2.7.7.23
   N-Acetyl-D-glucosamine 1-phosphate + H+ + UTP -> Diphosphate + UDP-N-acetyl-alpha-D-glucosamine(2-)  (cytosol)
   Genes: 1105279.3.166_5_4.peg
   MetaNetX MNXR105033

9. UDP-N-acetylglucosamine 2-epimerase (UAG2E), EC 5.1.3.14
   UDP-N-acetyl-alpha-D-glucosamine(2-) <-> UDP-N-acetyl-D-mannosamine  (cytosol)
   Genes: SAG0095_RS111940 or WP_000717635.1
   MetaNetX MNXR55976

10. beta-1,4-N-acetylmannosaminyltransferase (UACMAMAT), EC 2.4.1.187
   UDP-N-acetyl-D-mannosamine + Undecaprenyl diphospho N-acetyl-glucosamine <-> N-Acetyl-beta-D-mannosaminyl-1,4-N-acetyl-D- glucosaminyldiphosphoundecaprenol + H+ + UDP  (cytosol)
   MetaNetX MNXR71097

11. UDP-N-acetyl-D-glucosamine 2-epimerase (Hydrolysis) (UAG2EMA), EC 3.2.1.183, 5.1.3.14, 5.1.3.7
   H2O + UDP-N-acetyl-alpha-D-glucosamine(2-) <-> N-acetyl-D-mannosamine + H+ + UDP  (cytosol)
   Genes: WP_000717635.1 or SAG0095_RS111940
   KEGG R00414; MetaNetX MNXR105025

12. N-acetylneuraminate synthase (ACNAMS), EC 2.5.1.56, 4.1.3.19
   N-acetyl-D-mannosamine + H2O + Phosphoenolpyruvate -> N-acetylneuraminate + phosphate  (cytosol)
   Genes: SAG0095_RS111945 or WP_000262516.1
   MetaNetX MNXR26433

13. N-Acetylneuraminate lyase (ACNML), EC 4.1.3.3
   N-acetylneuraminate -> N-acetyl-D-mannosamine + Pyruvate  (cytosol)
   Genes: (SAG0095_RS120920 or WP_000654092.1) or (SAG0095_RS120920 or WP_000654092.1)
   Rhea 23299; KEGG R01811; MetaNetX MNXR95296

14. N-Acetyl-D-Mannosamine Kinase (AMANK), EC 2.7.1.60
   N-acetyl-D-mannosamine + ATP -> N-acetyl-D-mannosamine 6-phosphate(2-) + ADP + H+  (cytosol)
   Genes: SAG0095_RS120925
   Rhea 25256; KEGG R02705; MetaNetX MNXR95805

15. CMP Sialic Acid Synthase (CMPSAS), EC 2.7.7.43
   N-acetylneuraminate + CTP -> CMP-N-acetyl-beta-neuraminate(2-) + Diphosphate  (cytosol)
   Genes: SAG0095_RS111930
   MetaNetX MNXR68555

16. UDP-N-Acetylglucosamine 4-Epimerase (UAG4E), EC 5.1.3.7
   UDP-N-acetyl-alpha-D-glucosamine(2-) <-> UDP-N-acetyl-D-galactosamine(2-)  (cytosol)
   Genes: SAG0095_RS118620 or SAG0095_RS112675
   MetaNetX MNXR55978

17. UDP-N-acetylglucosamine 1-carboxyvinyltransferase (EC 2.5.1.7) (UAGCVT_r)
   Phosphoenolpyruvate + UDP-N-acetyl-alpha-D-glucosamine(2-) <-> phosphate + UDP-N-acetyl-3-O-(1-carboxyvinyl)-D-glucosamine  (cytosol)
   Genes: murA [WP_000357877.1] or SAG0095_RS115050 or WP_001226242.1 or SAG0095_RS115165
   MetaNetX MNXR55980